Cardiolipin Biosynthesis CL(12:0/a-15:0/a-21:0/24:0) (SMP0192262)

Organism: Homo sapiens
Category: Metabolite Pathway / Metabolic

Summary
Cardiolipin (CL) is an important component of the inner mitochondrial membrane where it constitutes about 20% of the total lipid composition. It is essential for the optimal function of numerous enzymes that are involved in mitochondrial energy metabolism (Wikipedia). Cardiolipin biosynthesis occurs mainly in the mitochondria, but there also exists an alternative synthesis route for CDP-diacylglycerol that takes place in the endoplasmic reticulum. This second route may supplement this pathway. All membrane-localized enzymes are coloured dark green in the image. First, dihydroxyacetone phosphate (or glycerone phosphate) from glycolysis is used by the cytosolic enzyme glycerol-3-phosphate dehydrogenase [NAD(+)] to synthesize sn-glycerol 3-phosphate. Second, the mitochondrial outer membrane enzyme glycerol-3-phosphate acyltransferase esterifies an acyl-group to the sn-1 position of sn-glycerol 3-phosphate to form 1-acyl-sn-glycerol 3-phosphate (lysophosphatidic acid or LPA). Third, the enzyme 1-acyl-sn-glycerol-3-phosphate acyltransferase converts LPA into phosphatidic acid (PA or 1,2-diacyl-sn-glycerol 3-phosphate) by esterifying an acyl-group to the sn-2 position of the glycerol backbone. PA is then transferred to the inner mitochondrial membrane to continue cardiolipin synthesis. Fourth, magnesium-dependent phosphatidate cytidylyltransferase catalyzes the conversion of PA into CDP-diacylglycerol. Fifth, CDP-diacylglycerol--glycerol-3-phosphate 3-phosphatidyltransferase synthesizes phosphatidylglycerophosphate (PGP). Sixth, phosphatidylglycerophosphatase and protein-tyrosine phosphatase dephosphorylates PGP to form phosphatidylglycerol (PG). Last, cardiolipin synthase catalyzes the synthesis of cardiolipin by transferring a phosphatidyl group from a second CDP-diacylglycerol to PG. It requires a divalent metal cation cofactor.

References
PMID 16678169, PMID 21173190, PMID 22409430, PMID 16460752, PMID 24549054, PMID 7772607, PMID 14702039, PMID 17974005